Cardiolipin Biosynthesis CL(8:0/13:0/i-14:0/15:0) (SMP0228759, PW230493)

Organism: Homo sapiens
Category: Metabolite Pathway / Metabolic

Summary:
Cardiolipin (CL) is an important component of the inner mitochondrial membrane where it constitutes about 20% of the total lipid composition. It is essential for the optimal function of numerous enzymes that are involved in mitochondrial energy metabolism (Wikipedia). Cardiolipin biosynthesis occurs mainly in the mitochondria, but there also exists an alternative synthesis route for CDP-diacylglycerol that takes place in the endoplasmic reticulum. This second route may supplement this pathway. All membrane-localized enzymes are coloured dark green in the image. First, dihydroxyacetone phosphate (or glycerone phosphate) from glycolysis is used by the cytosolic enzyme glycerol-3-phosphate dehydrogenase [NAD(+)] to synthesize sn-glycerol 3-phosphate. Second, the mitochondrial outer membrane enzyme glycerol-3-phosphate acyltransferase esterifies an acyl-group to the sn-1 position of sn-glycerol 3-phosphate to form 1-acyl-sn-glycerol 3-phosphate (lysophosphatidic acid or LPA). Third, the enzyme 1-acyl-sn-glycerol-3-phosphate acyltransferase converts LPA into phosphatidic acid (PA or 1,2-diacyl-sn-glycerol 3-phosphate) by esterifying an acyl-group to the sn-2 position of the glycerol backbone. PA is then transferred to the inner mitochondrial membrane to continue cardiolipin synthesis. Fourth, magnesium-dependent phosphatidate cytidylyltransferase catalyzes the conversion of PA into CDP-diacylglycerol. Fifth, CDP-diacylglycerol--glycerol-3-phosphate 3-phosphatidyltransferase synthesizes phosphatidylglycerophosphate (PGP). Sixth, phosphatidylglycerophosphatase and protein-tyrosine phosphatase dephosphorylates PGP to form phosphatidylglycerol (PG). Last, cardiolipin synthase catalyzes the synthesis of cardiolipin by transferring a phosphatidyl group from a second CDP-diacylglycerol to PG. It requires a divalent metal cation cofactor.

Reactions among these elements:
1. Dihydroxyacetone phosphate + NADH => Glycerol 3-phosphate + NAD; enzyme: Glycerol-3-phosphate dehydrogenase [NAD(+)], cytoplasmic (GPD1)
2. Octanoyl-CoA + Glycerol 3-phosphate => Coenzyme A + LysoPA(8:0/0:0); enzyme: Glycerol-3-phosphate acyltransferase (GPAM)
3. LysoPA(8:0/0:0) + Tridecanoyl-CoA => Coenzyme A + PA(8:0/13:0); enzyme: 1-Acyl-sn-glycerol-3-phosphate acyltransferase epsilon

Proteins:
Glycerol-3-phosphate dehydrogenase [NAD(+)], cytoplasmic (GPD1, P21695); 1-Acyl-sn-glycerol-3-phosphate acyltransferase epsilon (AGPAT5, Q9NUQ2); Phosphatidate cytidylyltransferase 2 (CDS2, O95674); CDP-diacylglycerol--glycerol-3-phosphate 3-phosphatidyltransferase, mitochondrial (PGS1, Q32NB8); Phosphatidylglycerophosphatase and protein-tyrosine phosphatase 1 (PTPMT1, Q8WUK0); Cardiolipin synthase (CRLS1, Q9UJA2); Glycerol-3-phosphate acyltransferase

Genes in the diagram:
GPAM

Metabolites:
Coenzyme A; Cytidine monophosphate; Cytidine triphosphate; Dihydroxyacetone phosphate; Glycerol 3-phosphate; Hydrogen Ion; LysoPA(8:0/0:0); NAD; NADH; Octanoyl-CoA; PA(8:0/13:0); PG(16:0/16:0); Phosphate; Pyrophosphate; Tridecanoyl-CoA; Water

References:
PMID 16678169, PMID 21173190, PMID 22409430, PMID 16460752, PMID 24549054, PMID 7772607, PMID 14702039, PMID 17974005